# Cardiolipin Biosynthesis CL(16:1(9Z)/16:0/18:4(6Z,9Z,12Z,15Z)/22:5(7Z,10Z,13Z,16Z,19Z)) (SMP0283949)

Organism: Mus musculus
Category: Metabolite Pathway / Metabolic

## Summary
Cardiolipin (CL) is an important component of the inner mitochondrial membrane where it constitutes about 20% of the total lipid composition. It is essential for the optimal function of numerous enzymes that are involved in mitochondrial energy metabolism (Wikipedia). Cardiolipin biosynthesis occurs mainly in the mitochondria, but there also exists an alternative synthesis route for CDP-diacylglycerol that takes place in the endoplasmic reticulum. This second route may supplement this pathway. All membrane-localized enzymes are coloured dark green in the image. First, dihydroxyacetone phosphate (or glycerone phosphate) from glycolysis is used by the cytosolic enzyme glycerol-3-phosphate dehydrogenase [NAD(+)] to synthesize sn-glycerol 3-phosphate. Second, the mitochondrial outer membrane enzyme glycerol-3-phosphate acyltransferase esterifies an acyl-group to the sn-1 position of sn-glycerol 3-phosphate to form 1-acyl-sn-glycerol 3-phosphate (lysophosphatidic acid or LPA). Third, the enzyme 1-acyl-sn-glycerol-3-phosphate acyltransferase converts LPA into phosphatidic acid (PA or 1,2-diacyl-sn-glycerol 3-phosphate) by esterifying an acyl-group to the sn-2 position of the glycerol backbone. PA is then transferred to the inner mitochondrial membrane to continue cardiolipin synthesis. Fourth, magnesium-dependent phosphatidate cytidylyltransferase catalyzes the conversion of PA into CDP-diacylglycerol. Fifth, CDP-diacylglycerol--glycerol-3-phosphate 3-phosphatidyltransferase synthesizes phosphatidylglycerophosphate (PGP). Sixth, phosphatidylglycerophosphatase and protein-tyrosine phosphatase dephosphorylates PGP to form phosphatidylglycerol (PG). Last, cardiolipin synthase catalyzes the synthesis of cardiolipin by transferring a phosphatidyl group from a second CDP-diacylglycerol to PG. It requires a divalent metal cation cofactor.

## Proteins
Glycerol-3-phosphate dehydrogenase [NAD(+)], cytoplasmic (Gpd1, P13707); Glycerol-3-phosphate dehydrogenase [NAD(+)], cytoplasmic (Gpd1, Q5DTS5); 1-Acyl-sn-glycerol-3-phosphate acyltransferase epsilon (Agpat5, Q9D1E8); 1-acyl-sn-glycerol-3-phosphate acyltransferase epsilon (Agpat5, Q8CGN6); Phosphatidate cytidylyltransferase 2 (Cds2, Q99L43); Phosphatidate cytidylyltransferase 2 (Cds2, Q6NSU1); CDP-diacylglycerol--glycerol-3-phosphate 3-phosphatidyltransferase, mitochondrial (Pgs1, Q8BHF7); CDP-diacylglycerol--glycerol-3-phosphate 3-phosphatidyltransferase, mitochondrial (Pgs1, Q8R4R7); Phosphatidylglycerophosphatase and protein-tyrosine phosphatase 1 (Ptpmt1, Q66GT5); Phosphatidylglycerophosphatase and protein-tyrosine phosphatase 1 (Ptpmt1, Q9D622); Glycerol-3-phosphate acyltransferase

## Genes in the diagram
Gpam

## Metabolites
CDP-DG(16:1(9Z)/16:0); Coenzyme A; Cytidine monophosphate; Cytidine triphosphate; Dihydroxyacetone phosphate; Glycerol 3-phosphate; Hydrogen Ion; LysoPA(16:1(9Z)/0:0); NAD; NADH; PA(16:1(9Z)/16:0); PG(16:0/16:0); PGP(16:1(9Z)/16:0); Phosphate; Pyrophosphate; Water

## Reactions among these elements
1. Cytidine triphosphate + PA(16:1(9Z)/16:0) => Pyrophosphate + CDP-DG(16:1(9Z)/16:0); catalysed by Phosphatidate cytidylyltransferase 2 (Cds2)
2. Dihydroxyacetone phosphate + NADH => Glycerol 3-phosphate + NAD; catalysed by Glycerol-3-phosphate dehydrogenase [NAD(+)], cytoplasmic (Gpd1)
3. CDP-DG(16:1(9Z)/16:0) + Glycerol 3-phosphate => PGP(16:1(9Z)/16:0) + Cytidine monophosphate; catalysed by CDP-diacylglycerol--glycerol-3-phosphate 3-phosphatidyltransferase, mitochondrial (Pgs1)

## References
PMID 3027100, PMID 3755721, PMID 3015943, PMID 1721057, PMID 16682971, PMID 16141072